# Aminobenzoate degradation - Methanoculleus bourgensis MS2
KEGG pathway mbg00627
Organism: Methanoculleus bourgensis MS2 (Prokaryotes > Archaea > Methanobacteriota > Methanoculleus)
Genes are placed on KEGG's reference pathway by orthology. The organism may not use every step.
Class: Metabolism > Xenobiotics biodegradation and metabolism

Reactions
- Benzoyl phosphate => Benzoate. Benzoyl phosphate + H2O <=> Benzoate + Orthophosphate (R01421, EC 3.6.1.7). Catalysed by acylphosphatase: acyP (BN140_1122), BN140_2234.
- Phenol => 4-Hydroxybenzoate. 4-Hydroxybenzoate <=> Phenol + CO2 (R01238, EC 4.1.1.61). Catalysed by flavin prenyltransferase: ubiX (BN140_1348).
